Alternate Carbon Metabolism in Peptoniphilus harei ACS 146 V Sch2b
Subsystem of EMBL GEMs Peptoniphilus harei ACS 146 V Sch2b, a genome-scale metabolic model of Peptoniphilus harei ACS 146 V Sch2b. It holds 33 reactions and 22 genes.
The model file names no subsystems; reactions are grouped by the subsystem or pathway that their identifiers have in BiGG, VMH, KEGG or MetaCyc, so a group may be only a fragment of its pathway.

reaction | equation | compartment | EC | gene rule | PMID
12PPDt: S-Propane-1,2-diol facilitated transport | (S)-Propane-1,2-diol [extracellular space] ⇌ (S)-Propane-1,2-diol [cytosol] | several | - | - | -
AMANK: N-acetyl-D-mannosamine kinase | N-Acetyl-D-mannosamine + ATP → N-Acetyl-D-mannosamine 6-phosphate + ADP + H+ | cytosol | 2.7.1.60 | WP_005956853.1 | -
AMANAPEr: N-acetylmannosamine 6-phosphate epimerase | N-Acetyl-D-mannosamine 6-phosphate ⇌ N-Acetyl-D-glucosamine 6-phosphate | cytosol | 5.1.3.9 | - | -
ARABDI: L-fucose isomerase | D Arabinose ⇌ D-Ribulose | cytosol | 5.3.1.3 | WP_005956460.1 | -
ARGDr: Arginine deiminase | L-Arginine + H2O → L-Citrulline + Ammonium | cytosol | 3.5.3.6 | - | -
CYTDH: Cytidine hydrolase | Cytidine + H2O → Cytosine + D-Ribose | cytosol | 3.2.2.8 | WP_005958141.1 | -
RBK: Ribokinase | ATP + D-Ribose → ADP + H+ + Alpha-D-Ribose 5-phosphate | cytosol | 2.7.1.15 | WP_005956713.1 | -
FAO4: Fatty acid oxidation (Butanoyl-CoA ) | Butanoyl-CoA + FAD + H2O + NAD+ → Acetoacetyl-CoA + FADH2 + H+ + NADH | cytosol | - | - | -
GLTPD: Galactitol-1-phosphate dehydrogenase | Galactitol 1-phosphate + NAD+ ⇌ H+ + NADH + D-Tagatose 6-phosphate | cytosol | 1.1.1.251, 1.1.1. | - | -
PFK_2: Phosphofructokinase | ATP + D-Tagatose 6-phosphate → ADP + H+ + D-Tagatose 1,6-biphosphate | cytosol | 2.7.1.56 | WP_005956224.1 | -
TGBPA: Tagatose-bisphosphate aldolase | D-Tagatose 1,6-biphosphate ⇌ Dihydroxyacetone phosphate + Glyceraldehyde 3-phosphate | cytosol | 4.1.2.40 | - | -
G3PD2: Glycerol-3-phosphate dehydrogenase (NADP) | Glycerol 3-phosphate + NADP+ ⇌ Dihydroxyacetone phosphate + H+ + NADPH | cytosol | 1.1.1.94 | WP_005956423.1 | -
GLYCDx: Glycerol dehydrogenase | Glycerol + NAD+ → Dihydroxyacetone + H+ + NADH | cytosol | 1.1.1.6 | WP_005955111.1 | -
GLYK: Glycerol kinase | ATP + Glycerol → ADP + Glycerol 3-phosphate + H+ | cytosol | 2.7.1.30 | WP_005955292.1 | -
HPYRRx: Hydroxypyruvate reductase (NADH) | H+ + Hydroxypyruvate + NADH → (R)-Glycerate + NAD+ | cytosol | 1.1.1.81 | WP_005955079.1 or WP_005956905.1 or WP_005957269.1 | -
HPYRRy: Hydroxypyruvate reductase (NADPH) | H+ + Hydroxypyruvate + NADPH → (R)-Glycerate + NADP+ | cytosol | 1.1.1.81 | WP_005955079.1 | -
OBTFL: 2-Oxobutanoate formate lyase | 2-Oxobutanoate + CoA → Formate + Propanoyl-CoA | cytosol | 2.3.1.54 | WP_005957769.1 and WP_040541784.1 | -
POR3b: Pyruvate synthase | 2-Oxobutanoate + CoA + Ferredoxin (oxidized form 4:2) ⇌ CO2 + H+ + Propanoyl-CoA + Ferredoxin (reduced form 4:2) | cytosol | - | - | -
VOR2b: 3-methyl-2-oxobutanoate dehydrogenase (ferredoxin) | 3-Methyl-2-oxobutanoate + CoA + Ferredoxin (oxidized form 4:2) ⇌ CO2 + H+ + Isobutyryl-CoA + Ferredoxin (reduced form 4:2) | cytosol | - | - | -
VOR3b: 3-methyl-2-oxopentanoate dehydrogenase (ferredoxin) | (S)-3-Methyl-2-oxopentanoate + CoA + Ferredoxin (oxidized form 4:2) ⇌ CO2 + H+ + 2-Methylbutanoyl-CoA + Ferredoxin (reduced form 4:2) | cytosol | - | - | -
PTA2: Phosphate acetyltransferase | Phosphate + Propanoyl-CoA → CoA + Propanoyl phosphate | cytosol | 2.3.1.8 | WP_005956978.1 | -
PPAKr: Propionate kinase | ADP + Propanoyl phosphate ⇌ ATP + Propionate (n-C3:0) | cytosol | 2.7.2.15 | WP_005957575.1 | -
ACCOAL: Acetate-CoA ligase (ADP-forming) | ATP + CoA + Propionate (n-C3:0) → ADP + Phosphate + Propanoyl-CoA | cytosol | 6.2.1.13 | - | -
PGLYCP: Phosphoglycolate phosphatase | 2-Phosphoglycolate + H2O → Glycolate + Phosphate | cytosol | 3.1.3.18 | WP_005953796.1 | -
PGMT: Phosphoglucomutase | D-Glucose 1-phosphate ⇌ D-Glucose 6-phosphate | cytosol | 5.4.2.5 | WP_005955638.1 or WP_005957127.1 | -
PMANM: Phosphomannomutase | D-Mannose 1-phosphate ⇌ D-Mannose 6-phosphate | cytosol | 5.4.2.8 | WP_005957636.1 | -
PPAAFDOR: Propanal:ferredoxin oxidoreductase | H2O + Propanal + Ferredoxin (oxidized form 4:2) → 3 H+ + Propionate (n-C3:0) + Ferredoxin (reduced form 4:2) | cytosol | - | - | -
PPM2: Phosphopentomutase 2 (deoxyribose) | 2-Deoxy-D-ribose 1-phosphate ⇌ 2-Deoxy-D-ribose 5-phosphate | cytosol | 5.4.2.7 | - | -
DRPA: Deoxyribose-phosphate aldolase | 2-Deoxy-D-ribose 5-phosphate → Acetaldehyde + Glyceraldehyde 3-phosphate | cytosol | 4.1.2.4 | WP_005956468.1 | -
TARTD: L(+)-tartrate dehydratase | L-tartrate → H2O + Oxaloacetate | cytosol | 4.2.1.32 | WP_005955061.1 and WP_005955236.1 | -
URIH: Uridine hydrolase | H2O + Uridine → D-Ribose + Uracil | cytosol | 3.2.2.3 | WP_005958141.1 | -
XYLI1: Xylose isomerase | D-Xylose ⇌ D-Xylulose | cytosol | 5.3.1.5 | - | -
XYLK: Xylulokinase | ATP + D-Xylulose → ADP + H+ + D-Xylulose 5-phosphate | cytosol | 2.7.1.17 | - | -

Genes: WP_005956853.1, WP_005956460.1, WP_005958141.1, WP_005956468.1, WP_005956423.1, WP_005955111.1, WP_005955292.1, WP_005955079.1, WP_005956905.1, WP_005957269.1, WP_005957769.1, WP_040541784.1, WP_005956224.1, WP_005953796.1, WP_005955638.1, WP_005957127.1, WP_005957636.1, WP_005957575.1, WP_005956978.1, WP_005956713.1, WP_005955061.1, WP_005955236.1